A KEGG organism pathway
Organism: Xanthomonas rydalmerensis (Prokaryotes > Bacteria > other Gammaproteobacteria > Xanthomonas)
The steps and any description are KEGG's general ones. This genome's genes are matched to them by orthology.
Only part of this genome's gene assignments is listed here.

Reaction sequence 1 (genes listed for only part of it):
1) L-Glutamate => L-Glutamyl-tRNA(Glu). tRNA(Glu) + L-Glutamate + ATP <=> L-Glutamyl-tRNA(Glu) + Diphosphate + AMP (R05578, EC 6.1.1.17). Catalysed by glutamyl-tRNA synthetase: gltX (QN244_13245).
2) L-Glutamyl-tRNA(Glu) => (S)-4-Amino-5-oxopentanoate. L-Glutamyl-tRNA(Glu) + NADPH + H+ <=> (S)-4-Amino-5-oxopentanoate + tRNA(Glu) + NADP+ (R04109, EC 1.2.1.70). Catalysed by glutamyl-tRNA reductase: hemA (QN244_16915).
3) (S)-4-Amino-5-oxopentanoate => 5-Aminolevulinate. Reaction R02272.
4) 5-Aminolevulinate => Porphobilinogen. 2 5-Aminolevulinate <=> Porphobilinogen + 2 H2O (R00036, EC 4.2.1.24). Catalysed by porphobilinogen synthase: hemB (QN244_01730).
5) Porphobilinogen => Hydroxymethylbilane. 4 Porphobilinogen + H2O <=> Hydroxymethylbilane + 4 Ammonia (R00084, EC 2.5.1.61). Catalysed by hydroxymethylbilane synthase: hemC (QN244_03765).
6) Hydroxymethylbilane => Uroporphyrinogen III. Reaction R03165.
7) Uroporphyrinogen III => Coproporphyrinogen III. Uroporphyrinogen III <=> Coproporphyrinogen III + 4 CO2 (R03197, EC 4.1.1.37). Catalysed by uroporphyrinogen decarboxylase: hemE (QN244_06615).
8) Coproporphyrinogen III => Protoporphyrinogen IX. Coproporphyrinogen III + Oxygen <=> Protoporphyrinogen IX + 2 CO2 + 2 H2O (R03220, EC 1.3.3.3). Catalysed by coproporphyrinogen III oxidase: hemF (QN244_20785). Alternatively: Coproporphyrinogen III + 2 S-Adenosyl-L-methionine <=> Protoporphyrinogen IX + 2 CO2 + 2 L-Methionine + 2 5'-Deoxyadenosine (R06895, EC 1.3.98.3). Catalysed by oxygen-independent coproporphyrinogen III oxidase: hemN (QN244_12400).
9) Protoporphyrinogen IX => Protoporphyrin. Reaction R03222 or R09489 or R12605.
10) Protoporphyrin => Heme. Protoporphyrin + Fe2+ <=> Heme + 2 H+ (R00310, EC 4.98.1.1). Catalysed by protoporphyrin/coproporphyrin ferrochelatase: hemH (QN244_21335).

Reaction sequence 2 (genes listed for only part of it):
1) GTP => 2,5-Diamino-6-(5-phospho-D-ribosylamino)pyrimidin-4(3H)-one. GTP + 4 H2O <=> Formate + 2,5-Diamino-6-(5-phospho-D-ribosylamino)pyrimidin-4(3H)-one + 2 Orthophosphate (R00425, EC 3.5.4.25). Catalysed by GTP cyclohydrolase II: ribA (QN244_03345); 3,4-dihydroxy 2-butanone 4-phosphate synthase / GTP cyclohydrolase II: ribB (QN244_17800).
2) 2,5-Diamino-6-(5-phospho-D-ribosylamino)pyrimidin-4(3H)-one => 5-Amino-6-(5'-phosphoribosylamino)uracil. 2,5-Diamino-6-(5-phospho-D-ribosylamino)pyrimidin-4(3H)-one + H2O <=> 5-Amino-6-(5'-phosphoribosylamino)uracil + Ammonia (R03459, EC 3.5.4.26). Catalysed by diaminohydroxyphosphoribosylaminopyrimidine deaminase / 5-amino-6-(5-phosphoribosylamino)uracil reductase: ribD (QN244_17815).
3) 5-Amino-6-(5'-phosphoribosylamino)uracil => 5-Amino-6-(5'-phospho-D-ribitylamino)uracil. 5-Amino-6-(5'-phospho-D-ribitylamino)uracil + NADP+ <=> 5-Amino-6-(5'-phosphoribosylamino)uracil + NADPH + H+ (R03458, EC 1.1.1.193). Catalysed by diaminohydroxyphosphoribosylaminopyrimidine deaminase / 5-amino-6-(5-phosphoribosylamino)uracil reductase: ribD.
4) 5-Amino-6-(5'-phospho-D-ribitylamino)uracil => 5-Amino-6-(1-D-ribitylamino)uracil. Reaction R07280.
5) New starting compound: D-Ribulose 5-phosphate => L-3,4-Dihydroxybutan-2-one 4-phosphate. D-Ribulose 5-phosphate <=> L-3,4-Dihydroxybutan-2-one 4-phosphate + Formate (R07281, EC 4.1.99.12). Catalysed by 3,4-dihydroxy 2-butanone 4-phosphate synthase / GTP cyclohydrolase II: ribB.
6) 5-Amino-6-(1-D-ribitylamino)uracil + L-3,4-Dihydroxybutan-2-one 4-phosphate => 6,7-Dimethyl-8-(D-ribityl)lumazine. 5-Amino-6-(1-D-ribitylamino)uracil + L-3,4-Dihydroxybutan-2-one 4-phosphate <=> 6,7-Dimethyl-8-(D-ribityl)lumazine + 2 H2O + Orthophosphate (R04457, EC 2.5.1.78). Catalysed by 6,7-dimethyl-8-ribityllumazine synthase: ribH (QN244_17795).
7) 6,7-Dimethyl-8-(D-ribityl)lumazine => Riboflavin. Reaction R00066.
8) Riboflavin => FMN. Reaction R00549.
9) FMN => FAD. Reaction R00161.

Reaction sequence 3:
1) Pimeloyl-[acyl-carrier protein] => 8-Amino-7-oxononanoate. Pimeloyl-[acyl-carrier protein] + L-Alanine <=> 8-Amino-7-oxononanoate + Acyl-carrier protein + CO2 (R10124, EC 2.3.1.47). Catalysed by 8-amino-7-oxononanoate synthase: bioF (QN244_02090).
2) New starting compound: Pimeloyl-CoA => 8-Amino-7-oxononanoate. Pimeloyl-CoA + L-Alanine <=> 8-Amino-7-oxononanoate + CoA + CO2 (R03210, EC 2.3.1.47). Catalysed by 8-amino-7-oxononanoate synthase: bioF.
3) 8-Amino-7-oxononanoate => 7,8-Diaminononanoate. S-Adenosyl-L-methionine + 8-Amino-7-oxononanoate <=> S-Adenosyl-4-methylthio-2-oxobutanoate + 7,8-Diaminononanoate (R03231, EC 2.6.1.62). Catalysed by adenosylmethionine---8-amino-7-oxononanoate aminotransferase: bioA (QN244_06380).
4) 7,8-Diaminononanoate => Dethiobiotin. ATP + 7,8-Diaminononanoate + CO2 <=> ADP + Orthophosphate + Dethiobiotin (R03182, EC 6.3.3.3). Catalysed by dethiobiotin synthetase: bioD (QN244_18345).
5) Dethiobiotin => Biotin. Dethiobiotin + Sulfur donor + 2 S-Adenosyl-L-methionine + 2 e- + 2 H+ <=> Biotin + 2 L-Methionine + 2 5'-Deoxyadenosine (R01078, EC 2.8.1.6). Catalysed by biotin synthase: bioB (QN244_02095).

Reaction sequence 4 (genes listed for only part of it):
1) Pantothenate => D-4'-Phosphopantothenate. Reaction R03018.
2) D-4'-Phosphopantothenate => (R)-4'-Phosphopantothenoyl-L-cysteine. CTP + D-4'-Phosphopantothenate + L-Cysteine <=> CMP + Diphosphate + (R)-4'-Phosphopantothenoyl-L-cysteine (R04231, EC 6.3.2.5). Catalysed by phosphopantothenoylcysteine decarboxylase / phosphopantothenate---cysteine ligase: coaBC (QN244_02230).
3) (R)-4'-Phosphopantothenoyl-L-cysteine => Pantetheine 4'-phosphate. (R)-4'-Phosphopantothenoyl-L-cysteine <=> Pantetheine 4'-phosphate + CO2 (R03269, EC 4.1.1.36). Catalysed by phosphopantothenoylcysteine decarboxylase / phosphopantothenate---cysteine ligase: coaBC.
4) Pantetheine 4'-phosphate => Dephospho-CoA. ATP + Pantetheine 4'-phosphate <=> Diphosphate + Dephospho-CoA (R03035, EC 2.7.7.3). Catalysed by pantetheine-phosphate adenylyltransferase: coaD (QN244_13715).
5) Dephospho-CoA => CoA. ATP + Dephospho-CoA <=> ADP + CoA (R00130, EC 2.7.1.24). Catalysed by dephospho-CoA kinase: coaE (QN244_05540).

Reaction sequence 5:
1) Octanoyl-[acp] => [Lipoyl-carrier protein E2]-N6-octanoyl-L-lysine. Octanoyl-[acp] + Lipoyl-carrier protein E2 <=> [Lipoyl-carrier protein E2]-N6-octanoyl-L-lysine + Acyl-carrier protein (R12427, EC 2.3.1.181). Catalysed by lipoyl(octanoyl) transferase: lipB (QN244_04015).
2) [Lipoyl-carrier protein E2]-N6-octanoyl-L-lysine => Enzyme N6-(dihydrolipoyl)lysine. [Lipoyl-carrier protein E2]-N6-octanoyl-L-lysine + [Fe-S] cluster scaffold protein carrying a [4Fe-4S]2+ cluster + 2 S-Adenosyl-L-methionine + 2 Reduced [2Fe-2S] ferredoxin + 8 H+ <=> Enzyme N6-(dihydrolipoyl)lysine + [Fe-S] cluster scaffold protein + 2 Hydrogen sulfide + 4 Fe2+ + 2 L-Methionine + 2 5'-Deoxyadenosine + 2 Oxidized [2Fe-2S] ferredoxin (R12423, EC 2.8.1.8). Catalysed by lipoyl synthase: lipA (QN244_04020).
3) From the substrate of step 1: Octanoyl-[acp] => [Glycine cleavage system H]-N6-octanoyl-L-lysine. Octanoyl-[acp] + Glycine cleavage system H <=> [Glycine cleavage system H]-N6-octanoyl-L-lysine + Acyl-carrier protein (R12428, EC 2.3.1.181). Catalysed by lipoyl(octanoyl) transferase: lipB.
4) [Glycine cleavage system H]-N6-octanoyl-L-lysine => Dihydrolipoylprotein. [Glycine cleavage system H]-N6-octanoyl-L-lysine + [Fe-S] cluster scaffold protein carrying a [4Fe-4S]2+ cluster + 2 S-Adenosyl-L-methionine + 2 Reduced [2Fe-2S] ferredoxin + 8 H+ <=> Dihydrolipoylprotein + [Fe-S] cluster scaffold protein + 2 Hydrogen sulfide + 4 Fe2+ + 2 L-Methionine + 2 5'-Deoxyadenosine + 2 Oxidized [2Fe-2S] ferredoxin (R12424, EC 2.8.1.8). Catalysed by lipoyl synthase: lipA.

Reaction sequence 6 (genes listed for only part of it):
1) L-Valine <=> 3-Methyl-2-oxobutanoic acid. Reaction R01214.
2) 3-Methyl-2-oxobutanoic acid => 2-Dehydropantoate. 5,10-Methylenetetrahydrofolate + 3-Methyl-2-oxobutanoic acid + H2O <=> Tetrahydrofolate + 2-Dehydropantoate (R01226, EC 2.1.2.11). Catalysed by 3-methyl-2-oxobutanoate hydroxymethyltransferase: panB (QN244_11500).
3) 2-Dehydropantoate => (R)-Pantoate. (R)-Pantoate + NADP+ <=> 2-Dehydropantoate + NADPH + H+ (R02472, EC 1.1.1.169). Catalysed by 2-dehydropantoate 2-reductase: panE (QN244_01560).
4) New starting compound: L-Aspartate => beta-Alanine. Reaction R00489.
5) (R)-Pantoate + beta-Alanine => Pantothenate. ATP + (R)-Pantoate + beta-Alanine <=> AMP + Diphosphate + Pantothenate (R02473, EC 6.3.2.1). Catalysed by pantoate--beta-alanine ligase: panC (QN244_11495).

Reaction sequence 7 (genes listed for only part of it):
1) IMP => N6-(1,2-Dicarboxyethyl)-AMP. Reaction R01135.
2) N6-(1,2-Dicarboxyethyl)-AMP => AMP. N6-(1,2-Dicarboxyethyl)-AMP <=> Fumarate + AMP (R01083, EC 4.3.2.2). Catalysed by adenylosuccinate lyase: purB (QN244_08900).
3) AMP => ADP. Reaction R00127 or R00333.
4) ADP => ATP. ATP + NDP <=> ADP + Nucleoside triphosphate (R00331, EC 2.7.4.6). Catalysed by nucleoside-diphosphate kinase: ndk (QN244_09620).

Reaction sequence 8:
1) L-Glutamate => gamma-L-Glutamyl-L-cysteine. ATP + L-Glutamate + L-Cysteine <=> ADP + Orthophosphate + gamma-L-Glutamyl-L-cysteine (R00894, EC 6.3.2.2). Catalysed by glutamate---cysteine ligase: QN244_04325.
2) gamma-L-Glutamyl-L-cysteine => Glutathione. ATP + gamma-L-Glutamyl-L-cysteine + Glycine <=> ADP + Orthophosphate + Glutathione (R00497, EC 6.3.2.3). Catalysed by glutathione synthase: gshB (QN244_06145).

Reaction sequence 9 (genes listed for only part of it):
1) Malonyl-[acyl-carrier protein] => Malonyl-[acp] methyl ester. S-Adenosyl-L-methionine + Malonyl-[acyl-carrier protein] <=> S-Adenosyl-L-homocysteine + Malonyl-[acp] methyl ester (R09543, EC 2.1.1.197). Catalysed by malonyl-CoA O-methyltransferase: QN244_10390.
2) Malonyl-[acp] methyl ester => 3-Ketoglutaryl-[acp] methyl ester. Malonyl-[acp] methyl ester + Malonyl-[acyl-carrier protein] <=> 3-Ketoglutaryl-[acp] methyl ester + CO2 + Acyl-carrier protein (R10115, EC 2.3.1.179, 2.3.1.41). Catalysed by 3-oxoacyl-[acyl-carrier-protein] synthase I: fabB (QN244_18380), QN244_20670; 3-oxoacyl-[acyl-carrier-protein] synthase II: fabF (QN244_15910).
3) 3-Ketoglutaryl-[acp] methyl ester => 3-Hydroxyglutaryl-[acp] methyl ester. 3-Ketoglutaryl-[acp] methyl ester + NADPH + H+ <=> 3-Hydroxyglutaryl-[acp] methyl ester + NADP+ (R10116, EC 1.1.1.100). Catalysed by 3-oxoacyl-[acyl-carrier protein] reductase: QN244_02075, fabG (QN244_15920), fabG (QN244_20695).
4) 3-Hydroxyglutaryl-[acp] methyl ester => Enoylglutaryl-[acp] methyl ester. 3-Hydroxyglutaryl-[acp] methyl ester <=> Enoylglutaryl-[acp] methyl ester + H2O (R10117, EC 4.2.1.59). Catalysed by 3-hydroxyacyl-[acyl-carrier-protein] dehydratase: fabZ (QN244_07150).
5) Enoylglutaryl-[acp] methyl ester => Glutaryl-[acp] methyl ester. Reaction R10118.
6) Glutaryl-[acp] methyl ester => 3-Ketopimeloyl-[acp] methyl ester. Glutaryl-[acp] methyl ester + Malonyl-[acyl-carrier protein] <=> 3-Ketopimeloyl-[acp] methyl ester + CO2 + Acyl-carrier protein (R10119, EC 2.3.1.179, 2.3.1.41). Catalysed by 3-oxoacyl-[acyl-carrier-protein] synthase I: fabB, QN244_20670; 3-oxoacyl-[acyl-carrier-protein] synthase II: fabF.
7) 3-Ketopimeloyl-[acp] methyl ester => 3-Hydroxypimeloyl-[acp] methyl ester. 3-Ketopimeloyl-[acp] methyl ester + NADPH + H+ <=> 3-Hydroxypimeloyl-[acp] methyl ester + NADP+ (R10120, EC 1.1.1.100). Catalysed by 3-oxoacyl-[acyl-carrier protein] reductase: QN244_02075, fabG.
8) 3-Hydroxypimeloyl-[acp] methyl ester => Enoylpimeloyl-[acp] methyl ester. 3-Hydroxypimeloyl-[acp] methyl ester <=> Enoylpimeloyl-[acp] methyl ester + H2O (R10121, EC 4.2.1.59). Catalysed by 3-hydroxyacyl-[acyl-carrier-protein] dehydratase: fabZ.
9) Enoylpimeloyl-[acp] methyl ester => Pimeloyl-[acyl-carrier protein] methyl ester. Reaction R10122.
10) Pimeloyl-[acyl-carrier protein] methyl ester => Pimeloyl-[acyl-carrier protein]. Pimeloyl-[acyl-carrier protein] methyl ester + H2O <=> Pimeloyl-[acyl-carrier protein] + Methanol (R09725, EC 3.1.1.85). Catalysed by pimeloyl-[acyl-carrier protein] methyl ester esterase: bioH (QN244_02080).

Reaction sequence 10 (genes listed for only part of it):
1) Chorismate <=> 4-Hydroxybenzoate. Reaction R01302.
2) 4-Hydroxybenzoate + all-trans-Polyprenyl diphosphate => 4-Hydroxy-3-polyprenylbenzoate. all-trans-Polyprenyl diphosphate + 4-Hydroxybenzoate <=> 4-Hydroxy-3-polyprenylbenzoate + Diphosphate (R05000, EC 2.5.1.39). Catalysed by 4-hydroxybenzoate polyprenyltransferase: ubiA (QN244_02110).
3) 4-Hydroxy-3-polyprenylbenzoate => 2-Polyprenylphenol. Reaction R04985.
4) 2-Polyprenylphenol => 2-Polyprenyl-6-hydroxyphenol. Reaction R08768.
5) 2-Polyprenyl-6-hydroxyphenol => 2-Polyprenyl-6-methoxyphenol. 2-Polyprenyl-6-hydroxyphenol + S-Adenosyl-L-methionine <=> 2-Polyprenyl-6-methoxyphenol + S-Adenosyl-L-homocysteine (R08769, EC 2.1.1.222). Catalysed by 2-polyprenyl-6-hydroxyphenyl methylase / 3-demethylubiquinone-9 3-methyltransferase: ubiG (QN244_12955).
6) 2-Polyprenyl-6-methoxyphenol => 2-Methoxy-6-all-trans-polyprenyl-1,4-benzoquinol. 2-Polyprenyl-6-methoxyphenol + Oxygen <=> 2-Methoxy-6-all-trans-polyprenyl-1,4-benzoquinol + H2O (R12658, EC 1.14.13.-). Catalysed by 2-octaprenyl-6-methoxyphenol hydroxylase: ubiH (QN244_17235).
7) 2-Methoxy-6-all-trans-polyprenyl-1,4-benzoquinol => 5-Methoxy-2-methyl-3-(all-trans-polyprenyl)benzene-1,4-diol. S-Adenosyl-L-methionine + 2-Methoxy-6-all-trans-polyprenyl-1,4-benzoquinol <=> S-Adenosyl-L-homocysteine + 5-Methoxy-2-methyl-3-(all-trans-polyprenyl)benzene-1,4-diol (R09737, EC 2.1.1.201). Catalysed by demethylmenaquinone methyltransferase / 2-methoxy-6-polyprenyl-1,4-benzoquinol methylase: ubiE (QN244_03870).
8) 5-Methoxy-2-methyl-3-(all-trans-polyprenyl)benzene-1,4-diol => 3-Demethylubiquinol. 5-Methoxy-2-methyl-3-(all-trans-polyprenyl)benzene-1,4-diol + Reduced acceptor + Oxygen <=> 3-Demethylubiquinol + Acceptor + H2O (R12067, EC 1.14.99.60). Catalysed by 3-demethoxyubiquinol 3-hydroxylase: coq7 (QN244_19805).
9) 3-Demethylubiquinol => Ubiquinol. S-Adenosyl-L-methionine + 3-Demethylubiquinol <=> S-Adenosyl-L-homocysteine + Ubiquinol (R12657, EC 2.1.1.64). Catalysed by 2-polyprenyl-6-hydroxyphenyl methylase / 3-demethylubiquinone-9 3-methyltransferase: ubiG.

Reaction sequence 11 (genes listed for only part of it):
1) L-Glutamyl-tRNA(Glu) => (S)-4-Amino-5-oxopentanoate. Reaction R04109 (hemA), as in step 2 of reaction sequence 1.
2) (S)-4-Amino-5-oxopentanoate => 5-Aminolevulinate. Reaction R02272.
3) 5-Aminolevulinate => Porphobilinogen. Reaction R00036 (hemB), as in step 4 of reaction sequence 1.
4) Porphobilinogen => Hydroxymethylbilane. Reaction R00084 (hemC), as in step 5 of reaction sequence 1.
5) Hydroxymethylbilane => Uroporphyrinogen III. Reaction R03165.
6) Uroporphyrinogen III => Precorrin 2. 2 S-Adenosyl-L-methionine + Uroporphyrinogen III <=> 2 S-Adenosyl-L-homocysteine + Precorrin 2 (R03194, EC 2.1.1.107). Catalysed by uroporphyrin-III C-methyltransferase / precorrin-2 dehydrogenase / sirohydrochlorin ferrochelatase: cobA (QN244_05280).
7) Precorrin 2 => Sirohydrochlorin. Precorrin 2 + NAD+ <=> Sirohydrochlorin + NADH + H+ (R03947, EC 1.3.1.76). Catalysed by uroporphyrin-III C-methyltransferase / precorrin-2 dehydrogenase / sirohydrochlorin ferrochelatase: cobA.
8) Sirohydrochlorin => Siroheme. Siroheme + 2 H+ <=> Fe2+ + Sirohydrochlorin (R02864, EC 4.99.1.4). Catalysed by uroporphyrin-III C-methyltransferase / precorrin-2 dehydrogenase / sirohydrochlorin ferrochelatase: cobA.

Reaction sequence 12 (genes listed for only part of it):
1) D-Erythrose 4-phosphate <=> 4-Phospho-D-erythronate. Reaction R01825.
2) 4-Phospho-D-erythronate <=> 2-Oxo-3-hydroxy-4-phosphobutanoate. Reaction R04210.
3) 2-Oxo-3-hydroxy-4-phosphobutanoate <=> O-Phospho-4-hydroxy-L-threonine. O-Phospho-4-hydroxy-L-threonine + 2-Oxoglutarate <=> 2-Oxo-3-hydroxy-4-phosphobutanoate + L-Glutamate (R05085, EC 2.6.1.52). Catalysed by phosphoserine aminotransferase: serC (QN244_09360).
4) O-Phospho-4-hydroxy-L-threonine => 2-Amino-3-oxo-4-phosphonooxybutyrate. O-Phospho-4-hydroxy-L-threonine + NAD+ <=> 2-Amino-3-oxo-4-phosphonooxybutyrate + NADH + H+ (R05681, EC 1.1.1.262). Catalysed by 4-hydroxythreonine-4-phosphate dehydrogenase: pdxA (QN244_17270).
5) 2-Amino-3-oxo-4-phosphonooxybutyrate => 3-Amino-2-oxopropyl phosphate. 2-Amino-3-oxo-4-phosphonooxybutyrate <=> 3-Amino-2-oxopropyl phosphate + CO2 (R07406, EC 1.1.1.262). Catalysed by 4-hydroxythreonine-4-phosphate dehydrogenase: pdxA.
6) 3-Amino-2-oxopropyl phosphate => Pyridoxine phosphate. Reaction R05838.
7) Pyridoxine phosphate => Pyridoxal phosphate. Pyridoxine phosphate + Oxygen <=> Hydrogen peroxide + Pyridoxal phosphate (R00278, EC 1.4.3.5). Catalysed by pyridoxamine 5'-phosphate oxidase: pdxH (QN244_06675).

Reaction sequence 13 (genes listed for only part of it):
1) Glycine + NAD+ => ADP-5-ethyl-4-methylthiazole-2-carboxylate. Reaction R12026.
2) ADP-5-ethyl-4-methylthiazole-2-carboxylate => 2-(2-Carboxy-4-methylthiazol-5-yl)ethyl phosphate. Reaction R10711.
3) New starting compound: Aminoimidazole ribotide => 4-Amino-2-methyl-5-(phosphooxymethyl)pyrimidine. Aminoimidazole ribotide + S-Adenosyl-L-methionine <=> 4-Amino-2-methyl-5-(phosphooxymethyl)pyrimidine + 5'-Deoxyadenosine + L-Methionine + Formate + CO (R03472, EC 4.1.99.17). Catalysed by phosphomethylpyrimidine synthase: thiC (QN244_04705).
4) 4-Amino-2-methyl-5-(phosphooxymethyl)pyrimidine => 4-Amino-5-hydroxymethyl-2-methylpyrimidine diphosphate. ATP + 4-Amino-2-methyl-5-(phosphooxymethyl)pyrimidine <=> ADP + 4-Amino-5-hydroxymethyl-2-methylpyrimidine diphosphate (R04509, EC 2.7.4.7). Catalysed by hydroxymethylpyrimidine/phosphomethylpyrimidine kinase: thiD (QN244_11625).
5) 4-Amino-5-hydroxymethyl-2-methylpyrimidine diphosphate + 2-(2-Carboxy-4-methylthiazol-5-yl)ethyl phosphate => Thiamin monophosphate. 4-Amino-5-hydroxymethyl-2-methylpyrimidine diphosphate + 2-(2-Carboxy-4-methylthiazol-5-yl)ethyl phosphate <=> Thiamin monophosphate + Diphosphate + CO2 (R10712, EC 2.5.1.3). Catalysed by thiamine-phosphate pyrophosphorylase: thiE (QN244_04845).
6) Thiamin monophosphate => Thiamin diphosphate. ATP + Thiamin monophosphate <=> ADP + Thiamin diphosphate (R00617, EC 2.7.4.16). Catalysed by thiamine-monophosphate kinase: thiL (QN244_17785).

Reaction sequence 14 (genes listed for only part of it):
1) UMP <=> UDP. ATP + UMP <=> ADP + UDP (R00158, EC 2.7.4.22). Catalysed by uridylate kinase: pyrH (QN244_07190).
2) UDP <=> UTP. ATP + UDP <=> ADP + UTP (R00156, EC 2.7.4.6). Catalysed by nucleoside-diphosphate kinase: ndk.
3) UTP => CTP. Reaction R00571 or R00573.
4) CTP <=> CDP. ATP + CDP <=> ADP + CTP (R00570, EC 2.7.4.6). Catalysed by nucleoside-diphosphate kinase: ndk.

Reaction sequence 15 (genes listed for only part of it):
1) Tetrahydrofolate => 5,10-Methylenetetrahydrofolate. 5,10-Methylenetetrahydrofolate + Glycine + H2O <=> Tetrahydrofolate + L-Serine (R00945, EC 2.1.2.1). Catalysed by glycine hydroxymethyltransferase: glyA (QN244_17830).
2) 5,10-Methylenetetrahydrofolate <=> 5,10-Methenyltetrahydrofolate. 5,10-Methylenetetrahydrofolate + NADP+ <=> 5,10-Methenyltetrahydrofolate + NADPH (R01220, EC 1.5.1.5). Catalysed by methylenetetrahydrofolate dehydrogenase (NADP+) / methenyltetrahydrofolate cyclohydrolase: folD (QN244_09685).
3) 5,10-Methenyltetrahydrofolate <=> 10-Formyltetrahydrofolate. 5,10-Methenyltetrahydrofolate + H2O <=> 10-Formyltetrahydrofolate + H+ (R01655, EC 3.5.4.9). Catalysed by methylenetetrahydrofolate dehydrogenase (NADP+) / methenyltetrahydrofolate cyclohydrolase: folD.
4) 10-Formyltetrahydrofolate => Tetrahydrofolate. Reaction R00943.

Further reactions:
- 1,4-Dihydroxy-2-naphthoyl-CoA => 1,4-Dihydroxy-2-naphthoate. 1,4-Dihydroxy-2-naphthoyl-CoA + H2O <=> 1,4-Dihydroxy-2-naphthoate + CoA (R07262, EC 3.1.2.28). Catalysed by 1,4-dihydroxy-2-naphthoyl-CoA hydrolase: QN244_00905.
- Demethylmenaquinol => Menaquinol. Demethylmenaquinol + S-Adenosyl-L-methionine <=> Menaquinol + S-Adenosyl-L-homocysteine (R09736, EC 2.1.1.163). Catalysed by demethylmenaquinone methyltransferase / 2-methoxy-6-polyprenyl-1,4-benzoquinol methylase: ubiE.
- Coproporphyrin III => Fe-coproporphyrin III. Fe-coproporphyrin III + 2 H+ <=> Coproporphyrin III + Fe2+ (R11329, EC 4.99.1.9). Catalysed by protoporphyrin/coproporphyrin ferrochelatase: hemH.
- 3-Hydroxy-L-kynurenine => 3-Hydroxyanthranilate. 3-Hydroxy-L-kynurenine + H2O <=> 3-Hydroxyanthranilate + L-Alanine (R02668, EC 3.7.1.3). Catalysed by kynureninase: kynU (QN244_09085).
- Quinolinate => Nicotinate D-ribonucleotide. Nicotinate D-ribonucleotide + Diphosphate + CO2 <=> Quinolinate + 5-Phospho-alpha-D-ribose 1-diphosphate (R03348, EC 2.4.2.19). Catalysed by nicotinate-nucleotide pyrophosphorylase (carboxylating): nadC (QN244_07890).
- Nicotinate D-ribonucleotide => Deamino-NAD+. ATP + Nicotinate D-ribonucleotide <=> Diphosphate + Deamino-NAD+ (R03005, EC 2.7.7.18). Catalysed by nicotinate-nucleotide adenylyltransferase: nadD (QN244_14420).
- 7,8-Dihydroneopterin => 6-(Hydroxymethyl)-7,8-dihydropterin. 7,8-Dihydroneopterin <=> Glycolaldehyde + 6-(Hydroxymethyl)-7,8-dihydropterin (R03504, EC 4.1.2.25). Catalysed by 7,8-dihydroneopterin aldolase/epimerase/oxygenase: folB (QN244_02460).
- 6-(Hydroxymethyl)-7,8-dihydropterin => Dihydropteroate. 6-(Hydroxymethyl)-7,8-dihydropterin + 4-Aminobenzoate <=> Dihydropteroate + H2O (R03066, EC 2.5.1.15). Catalysed by dihydropteroate synthase: folP (QN244_12000).
- 6-Hydroxymethyl-7,8-dihydropterin diphosphate => Dihydropteroate. 6-Hydroxymethyl-7,8-dihydropterin diphosphate + 4-Aminobenzoate <=> Diphosphate + Dihydropteroate (R03067, EC 2.5.1.15). Catalysed by dihydropteroate synthase: folP.
- Dihydropteroate => Dihydrofolate. ATP + Dihydropteroate + L-Glutamate <=> ADP + Orthophosphate + Dihydrofolate (R02237, EC 6.3.2.12, 6.3.2.17). Catalysed by dihydrofolate synthase / folylpolyglutamate synthase: folC (QN244_16410).
- D-Glucose 1-phosphate => UDP-glucose. UTP + D-Glucose 1-phosphate <=> Diphosphate + UDP-glucose (R00289, EC 2.7.7.9). Catalysed by UTP--glucose-1-phosphate uridylyltransferase: galU (QN244_09600).
- UDP-glucose => UDP-glucuronate. UDP-glucose + H2O + 2 NAD+ <=> UDP-glucuronate + 2 NADH + 2 H+ (R00286, EC 1.1.1.22). Catalysed by UDPglucose 6-dehydrogenase: QN244_08975.
- Thiamin monophosphate => Thiamine. Thiamin monophosphate + H2O <=> Thiamine + Orthophosphate (R02135, EC 3.1.3.1). Catalysed by alkaline phosphatase: QN244_14310.
- L-Glutamine => Carbamoyl phosphate. 2 ATP + L-Glutamine + HCO3- + H2O <=> 2 ADP + Orthophosphate + L-Glutamate + Carbamoyl phosphate (R00575, EC 6.3.5.5). Catalysed by carbamoyl-phosphate synthase large subunit: carB (QN244_11175); carbamoyl-phosphate synthase small subunit: carA (QN244_11185).
- Orotate + 5-Phospho-alpha-D-ribose 1-diphosphate => Orotidine 5'-phosphate. Orotidine 5'-phosphate + Diphosphate <=> Orotate + 5-Phospho-alpha-D-ribose 1-diphosphate (R01870, EC 2.4.2.10). Catalysed by orotate phosphoribosyltransferase: pyrE (QN244_02250).
- Orotidine 5'-phosphate => UMP. Orotidine 5'-phosphate <=> UMP + CO2 (R00965, EC 4.1.1.23). Catalysed by orotidine-5'-phosphate decarboxylase: pyrF (QN244_21215).
- GTP => (8S)-3',8-Cyclo-7,8-dihydroguanosine 5'-triphosphate. GTP + S-Adenosyl-L-methionine + Reduced acceptor <=> (8S)-3',8-Cyclo-7,8-dihydroguanosine 5'-triphosphate + 5'-Deoxyadenosine + L-Methionine + Acceptor (R09394, EC 4.1.99.22). Catalysed by GTP 3',8-cyclase: moaA (QN244_16170).
- (8S)-3',8-Cyclo-7,8-dihydroguanosine 5'-triphosphate => Precursor Z. (8S)-3',8-Cyclo-7,8-dihydroguanosine 5'-triphosphate + H2O <=> Precursor Z + Diphosphate (R11372, EC 4.6.1.17). Catalysed by cyclic pyranopterin monophosphate synthase: moaC (QN244_16160).
- Molybdopterin => Adenylated molybdopterin. ATP + Molybdopterin <=> Diphosphate + Adenylated molybdopterin (R09726, EC 2.7.7.75). Catalysed by molybdopterin adenylyltransferase: moaB (QN244_16940).
- 8-Amino-7-(carboxyamino)nonanoate => Dethiobiotin. 8-Amino-7-(carboxyamino)nonanoate + ATP <=> Dethiobiotin + ADP + Orthophosphate (R12934, EC 6.3.3.3). Catalysed by dethiobiotin synthetase: bioD.
- 7,8-Dihydroneopterin 3'-triphosphate => 7,8-Dihydroneopterin. 7,8-Dihydroneopterin 3'-triphosphate + 3 H2O <=> 7,8-Dihydroneopterin + 3 Orthophosphate (R04620, EC 3.1.3.1). Catalysed by alkaline phosphatase: QN244_14310.
- Heme => Heme O. Heme + H2O + trans,trans-Farnesyl diphosphate <=> Heme O + Diphosphate (R07411, EC 2.5.1.141). Catalysed by heme o synthase: cyoE (QN244_02410).
- GTP => 7,8-Dihydroneopterin 3'-triphosphate. GTP + H2O <=> 7,8-Dihydroneopterin 3'-triphosphate + Formate (R00424, EC 3.5.4.16). Catalysed by GTP cyclohydrolase IA: folE (QN244_00615); GTP cyclohydrolase IB: folE2 (QN244_11520).
- 7,8-Dihydroneopterin 3'-triphosphate => 6-Pyruvoyltetrahydropterin. 7,8-Dihydroneopterin 3'-triphosphate <=> 6-Pyruvoyltetrahydropterin + Triphosphate (R04286, EC 4.2.3.12). Catalysed by 6-pyruvoyltetrahydropterin/6-carboxytetrahydropterin synthase: queD (QN244_18335).
- 4-Methyl-5-(2-phosphooxyethyl)thiazole + 4-Amino-5-hydroxymethyl-2-methylpyrimidine diphosphate => Thiamin monophosphate. 4-Amino-5-hydroxymethyl-2-methylpyrimidine diphosphate + 4-Methyl-5-(2-phosphooxyethyl)thiazole <=> Diphosphate + Thiamin monophosphate (R03223, EC 2.5.1.3). Catalysed by thiamine-phosphate pyrophosphorylase: thiE.
- Tetrahydrofolate <=> THF-L-glutamate. ATP + Tetrahydrofolate + L-Glutamate <=> ADP + Orthophosphate + THF-L-glutamate (R00942, EC 6.3.2.17). Catalysed by dihydrofolate synthase / folylpolyglutamate synthase: folC.
- 4-Amino-5-hydroxymethyl-2-methylpyrimidine => 4-Amino-2-methyl-5-(phosphooxymethyl)pyrimidine. ATP + 4-Amino-5-hydroxymethyl-2-methylpyrimidine <=> ADP + 4-Amino-2-methyl-5-(phosphooxymethyl)pyrimidine (R03471, EC 2.7.1.49). Catalysed by hydroxymethylpyrimidine/phosphomethylpyrimidine kinase: thiD.
- Enzyme N6-(dihydrolipoyl)lysine <=> Enzyme N6-(lipoyl)lysine. Enzyme N6-(dihydrolipoyl)lysine + NAD+ <=> Enzyme N6-(lipoyl)lysine + NADH + H+ (R07618, EC 1.8.1.4). Catalysed by dihydrolipoyl dehydrogenase: lpdA (QN244_08870), lpdA (QN244_18595).
- Pyridoxal <=> Pyridoxal phosphate. ATP + Pyridoxal <=> ADP + Pyridoxal phosphate (R00174, EC 2.7.1.35). Catalysed by pyridoxine kinase: pdxY (QN244_08825).
- L-Methionine => S-Adenosyl-L-methionine. Orthophosphate + Diphosphate + S-Adenosyl-L-methionine <=> ATP + L-Methionine + H2O (R00177, EC 2.5.1.6). Catalysed by S-adenosylmethionine synthetase: metK (QN244_17470).
- Nicotinate => Nicotinate D-ribonucleotide. Nicotinate D-ribonucleotide + Diphosphate + ADP + Orthophosphate <=> Nicotinate + 5-Phospho-alpha-D-ribose 1-diphosphate + ATP + H2O + H+ (R01724, EC 6.3.4.21). Catalysed by nicotinate phosphoribosyltransferase: pncB (QN244_17890).
- Pyridoxine <=> Pyridoxine phosphate. ATP + Pyridoxine <=> ADP + Pyridoxine phosphate (R01909, EC 2.7.1.35). Catalysed by pyridoxine kinase: pdxY.
- THF-polyglutamate <=> THF-polyglutamate. ATP + THF-polyglutamate(n) + L-Glutamate <=> ADP + Orthophosphate + THF-polyglutamate(n+1) (R04241, EC 6.3.2.17). Catalysed by dihydrofolate synthase / folylpolyglutamate synthase: folC.

Other genes on the map:
- folK (QN244_04180): 2-amino-4-hydroxy-6-hydroxymethyldihydropteridine diphosphokinase [K00950; EC 2.7.6.3]
- folK (QN244_11505): 2-amino-4-hydroxy-6-hydroxymethyldihydropteridine diphosphokinase [K00950; EC 2.7.6.3]

Name of this pathway: Biosynthesis of cofactors - Xanthomonas rydalmerensis
KEGG pathway xry01240
Class: Pathway map

Modules complete in this genome:
- Riboflavin biosynthesis, plants and bacteria, GTP => riboflavin/FMN/FAD (M00125)
- Adenine ribonucleotide biosynthesis, IMP => ADP,ATP (M00049)
- Glutathione biosynthesis, glutamate => glutathione (M00118)
- Pantothenate biosynthesis, valine/L-aspartate => pantothenate (M00119)
- Coenzyme A biosynthesis, pantothenate => CoA (M00120)
- Heme biosynthesis, plants and bacteria, glutamate => heme (M00121)
- Biotin biosynthesis, pimeloyl-ACP/CoA => biotin (M00123)
- Lipoic acid biosynthesis, plants and bacteria, octanoyl-ACP => dihydrolipoyl-E2/H (M00881)
